A KEGG organism pathway
Organism: Amycolatopsis mediterranei U32 (Prokaryotes > Bacteria > Actinomycetota > Amycolatopsis)
The steps and any description are KEGG's general ones. This genome's genes are matched to them by orthology.

Reaction sequence 1
Step 1: 5-Phospho-alpha-D-ribose 1-diphosphate <=> 1-(5-Phospho-D-ribosyl)-ATP. 1-(5-Phospho-D-ribosyl)-ATP + Diphosphate <=> ATP + 5-Phospho-alpha-D-ribose 1-diphosphate (R01071, EC 2.4.2.17). Catalysed by ATP phosphoribosyltransferase: hisG (AMED_4914).
Step 2: 1-(5-Phospho-D-ribosyl)-ATP => Phosphoribosyl-AMP. 1-(5-Phospho-D-ribosyl)-ATP + H2O <=> Phosphoribosyl-AMP + Diphosphate (R04035, EC 3.6.1.31). Catalysed by phosphoribosyl-ATP pyrophosphohydrolase: hisE (AMED_4915).
Step 3: Phosphoribosyl-AMP => 5-(5-Phospho-D-ribosylaminoformimino)-1-(5-phosphoribosyl)-imidazole-4-carboxamide. Phosphoribosyl-AMP + H2O <=> 5-(5-Phospho-D-ribosylaminoformimino)-1-(5-phosphoribosyl)-imidazole-4-carboxamide (R04037, EC 3.5.4.19). Catalysed by phosphoribosyl-AMP cyclohydrolase: hisI (AMED_2284).
Step 4: 5-(5-Phospho-D-ribosylaminoformimino)-1-(5-phosphoribosyl)-imidazole-4-carboxamide <=> N-(5'-Phospho-D-1'-ribulosylformimino)-5-amino-1-(5''-phospho-D-ribosyl)-4-imidazolecarboxamide (R04640, EC 5.3.1.16). Catalysed by phosphoribosyl isomerase A: hisA (AMED_2270).
Step 5: N-(5'-Phospho-D-1'-ribulosylformimino)-5-amino-1-(5''-phospho-D-ribosyl)-4-imidazolecarboxamide => D-erythro-1-(Imidazol-4-yl)glycerol 3-phosphate. N-(5'-Phospho-D-1'-ribulosylformimino)-5-amino-1-(5''-phospho-D-ribosyl)-4-imidazolecarboxamide + L-Glutamine <=> D-erythro-1-(Imidazol-4-yl)glycerol 3-phosphate + 1-(5'-Phosphoribosyl)-5-amino-4-imidazolecarboxamide + L-Glutamate (R04558, EC 4.3.2.10). Catalysed by imidazole glycerol-phosphate synthase subunit HisF: hisF (AMED_2282); imidazole glycerol-phosphate synthase subunit HisH: hisH (AMED_2269).
Step 6: D-erythro-1-(Imidazol-4-yl)glycerol 3-phosphate => 3-(Imidazol-4-yl)-2-oxopropyl phosphate. D-erythro-1-(Imidazol-4-yl)glycerol 3-phosphate <=> 3-(Imidazol-4-yl)-2-oxopropyl phosphate + H2O (R03457, EC 4.2.1.19). Catalysed by imidazoleglycerol-phosphate dehydratase: hisB (AMED_2253).
Step 7: 3-(Imidazol-4-yl)-2-oxopropyl phosphate <=> L-Histidinol phosphate. L-Histidinol phosphate + 2-Oxoglutarate <=> 3-(Imidazol-4-yl)-2-oxopropyl phosphate + L-Glutamate (R03243, EC 2.6.1.9). Catalysed by histidinol-phosphate aminotransferase: hisC (AMED_0272), hisC (AMED_7051), hisC (AMED_2252).
Step 8: L-Histidinol phosphate => L-Histidinol. L-Histidinol phosphate + H2O <=> L-Histidinol + Orthophosphate (R03013, EC 3.1.3.15). Catalysed by histidinol-phosphatase (PHP family): AMED_4611; histidinol-phosphatase: suhB (AMED_0979).
Step 9: L-Histidinol => L-Histidinal. L-Histidinol + NAD+ <=> L-Histidinal + NADH + H+ (R03012, EC 1.1.1.23). Catalysed by histidinol dehydrogenase: hisD (AMED_2251).
Step 10: L-Histidinal => L-Histidine. L-Histidinal + H2O + NAD+ <=> L-Histidine + NADH + H+ (R01163, EC 1.1.1.23). Catalysed by histidinol dehydrogenase: hisD.

Reaction sequence 2 (genes listed for only part of it)
Step 1: L-Histidine => Urocanate. L-Histidine <=> Urocanate + Ammonia (R01168, EC 4.3.1.3). Catalysed by histidine ammonia-lyase: hutH (AMED_2463), hutH (AMED_1265).
Step 2: Urocanate => 4-Imidazolone-5-propanoate. 4-Imidazolone-5-propanoate <=> Urocanate + H2O (R02914, EC 4.2.1.49). Catalysed by urocanate hydratase: hutU (AMED_1266).
Step 3: 4-Imidazolone-5-propanoate => N-Formimino-L-glutamate. 4-Imidazolone-5-propanoate + H2O <=> N-Formimino-L-glutamate (R02288, EC 3.5.2.7). Catalysed by imidazolonepropionase: hutI (AMED_1269).
Step 4: N-Formimino-L-glutamate => N-Formyl-L-glutamate. Reaction R02286. No gene is listed for this step.
Step 5: N-Formyl-L-glutamate => L-Glutamate. Reaction R00525. No gene is listed for this step.

Reaction sequence 3 (genes listed for only part of it)
Step 1: L-Glutamate + L-Cysteine => gamma-L-Glutamyl-L-cysteine. ATP + L-Glutamate + L-Cysteine <=> ADP + Orthophosphate + gamma-L-Glutamyl-L-cysteine (R00894, EC 6.3.2.2). Catalysed by glutamate---cysteine ligase: gshA (AMED_4964).
Step 2: New starting compound: L-Histidine => Hercynine. L-Histidine + 3 S-Adenosyl-L-methionine + H+ <=> Hercynine + 3 S-Adenosyl-L-homocysteine (R01169, EC 2.1.1.44). Catalysed by L-histidine Nalpha-methyltransferase: AMED_4961.
Step 3: gamma-L-Glutamyl-L-cysteine + Hercynine => gamma-L-Glutamyl-S-(hercyn-2-yl)-L-cysteine S-oxide. Hercynine + gamma-L-Glutamyl-L-cysteine + Oxygen <=> gamma-L-Glutamyl-S-(hercyn-2-yl)-L-cysteine S-oxide + H2O (R11013, EC 1.14.99.50). Catalysed by gamma-glutamyl hercynylcysteine S-oxide synthase: AMED_4963.
Step 4: gamma-L-Glutamyl-S-(hercyn-2-yl)-L-cysteine S-oxide => S-(Hercyn-2-yl)-L-cysteine S-oxide. gamma-L-Glutamyl-S-(hercyn-2-yl)-L-cysteine S-oxide + H2O <=> S-(Hercyn-2-yl)-L-cysteine S-oxide + L-Glutamate (R11021, EC 3.5.1.118). Catalysed by gamma-glutamyl hercynylcysteine S-oxide hydrolase: AMED_4962.
Step 5: S-(Hercyn-2-yl)-L-cysteine S-oxide => Ergothioneine. Reaction R11023. No gene is listed for this step.

Further reactions
  Imidazole-4-acetaldehyde => Imidazole-4-acetate. Imidazole-4-acetaldehyde + NAD+ + H2O <=> Imidazole-4-acetate + NADH + H+ (R04065, EC 1.2.1.3). Catalysed by aldehyde dehydrogenase (NAD+): AMED_0881, AMED_3833, AMED_7134, AMED_1401, AMED_7209.
  N-Methylhistamine => Methylimidazole acetaldehyde. N-Methylhistamine + H2O + Oxygen <=> Methylimidazole acetaldehyde + Ammonia + Hydrogen peroxide (R04674, EC 1.4.3.4). Catalysed by monoamine oxidase: AMED_3481.

Compounds on the reference map, across all species
L-Glutamate; 2-Oxoglutarate; L-Aspartate; 5-Phospho-alpha-D-ribose 1-diphosphate; L-Histidine; Carnosine; Histamine; N-Formimino-L-glutamate; Urocanate; L-Histidinol; N-Formyl-L-aspartate; N-Formyl-L-glutamate; L-Histidinol phosphate; N(pi)-Methyl-L-histidine; beta-Alanyl-N(pi)-methyl-L-histidine; 3-(Imidazol-4-yl)-2-oxopropyl phosphate; L-Histidinal; 1-(5-Phospho-D-ribosyl)-ATP; Phosphoribosyl-AMP; Imidazole-4-acetate; Imidazol-5-yl-pyruvate; N-Formimino-L-aspartate; 4-Imidazolone-5-propanoate; 1-(5-Phosphoribosyl)imidazole-4-acetate; D-erythro-1-(Imidazol-4-yl)glycerol 3-phosphate; 1-(5'-Phosphoribosyl)-5-amino-4-imidazolecarboxamide; 5-(5-Phospho-D-ribosylaminoformimino)-1-(5-phosphoribosyl)-imidazole-4-carboxamide; N-(5'-Phospho-D-1'-ribulosylformimino)-5-amino-1-(5''-phospho-D-ribosyl)-4-imidazolecarboxamide; N-Methylhistamine; Imidazole-4-acetaldehyde; (1-Ribosylimidazole)-4-acetate; 4-Imidazolone-5-acetate; 4-(beta-Acetylaminoethyl)imidazole; Hydantoin-5-propionate; Imidazole lactate; Ergothioneine; Thiourocanic acid; 4-Oxoglutaramate; Hercynine; Methylimidazole acetaldehyde; Methylimidazoleacetic acid; N-Carbamyl-L-glutamate; Isoglutamine; Formylisoglutamine; Dihydrourocanate; S-(Hercyn-2-yl)-L-cysteine S-oxide; gamma-L-Glutamyl-S-(hercyn-2-yl)-L-cysteine S-oxide

The pathway described above: Histidine metabolism - Amycolatopsis mediterranei U32
KEGG pathway amd00340
Class: Metabolism > Amino acid metabolism

Modules complete in this genome
  Histidine biosynthesis, PRPP => histidine (M00026)

Related pathways
  Pentose phosphate pathway; Purine metabolism; Alanine, aspartate and glutamate metabolism
